Ascorbate and aldarate metabolism in Escherichia coli KTE57
Subsystem of AGORA2 Escherichia coli KTE57, a genome-scale metabolic model of Escherichia coli KTE57, version 2.01. It holds 8 reactions and 13 genes.

- 2-Dehydro-3-deoxy-L-pentonate => 2,5-Dioxopentanoate + H2O in the cytosol. 2-Dehydro-3-deoxy-L-arabinonate hydro-lyase (EC 4.2.1.43), encoded by WP_000048190.1 or A1SM_RS06500. MetaNetX MNXR7131.
- L-ascorbate-6-phosphate + H2O => 3-keto-L-gulonate-6-phosphate + H+ in the cytosol. L-ascorbate 6-phosphate lactonase (EC 3.1.1.-), encoded by A1SM_RS22770. MetaNetX MNXR68413.
- D-Galactarate => 5-Dehydro-4-deoxy-D-glucarate + H2O in the cytosol. galactarate dehydratase (EC 4.2.1.42), encoded by A1SM_RS19360 or (A1SM_RS06560 or A1SM_RS01495 or WP_001557078.1 or WP_001557153.1). MetaNetX MNXR2498.
- 5-Dehydro-4-deoxy-D-glucarate => 2-Hydroxy-3-oxopropanoate + Pyruvate in the cytosol. 5-dehydro-4-deoxyglucarate aldolase (EC 4.1.2.20), encoded by A1SM_RS19350. MetaNetX MNXR2674.
- 2-Hydroxy-3-oxopropanoate + Pyruvate <=> 2-Dehydro-3-deoxy-D-glucarate in the cytosol. 2-dehydro-3-deoxyglucarate aldolase (EC 4.1.2.20), encoded by A1SM_RS19350. MetaNetX MNXR6097.
- D-glucarate(2-) => 5-Dehydro-4-deoxy-D-glucarate + H2O in the cytosol. glucarate dehydratase (EC 4.2.1.40), encoded by WP_000211785.1 or WP_000098258.1 or A1SM_RS17125. MetaNetX MNXR2675.
- D-glucarate(2-) => 2-Dehydro-3-deoxy-D-glucarate + H2O in the cytosol. D-glucarate hydro-lyase (EC 4.2.1.40), encoded by A1SM_RS17125 or WP_000098258.1 or WP_000211785.1. MetaNetX MNXR17798.
- L-gulono-1,4-lactone + H2O <=> L-gulonate + H+ in the cytosol. L-Gulono-1,4-lactone lactonohydrolase, encoded by WP_000635534.1.